One subsystem of KBase model GCF_000233435.1, a genome-scale metabolic model of Blattabacterium sp. (Mastotermes darwiniensis) str. MADAR: 10 reactions and 9 genes.
The model file names no subsystems; reactions are grouped by the subsystem or pathway that their identifiers have in BiGG, VMH, KEGG or MetaCyc, so a group may be only a fragment of its pathway.

reaction | equation | compartment | EC | gene rule | PMID
ATP:oxaloacetate carboxy-lyase (transphosphorylating;phosphoenolpyruvate-forming) | ATP + Oxaloacetate <-> ADP + CO2 + Phosphoenolpyruvate | cytosol | 4.1.1.49 | MADAR_RS02640 | -
2-phospho-D-glycerate hydro-lyase (phosphoenolpyruvate-forming) | 2-Phospho-D-glycerate <-> H2O + Phosphoenolpyruvate | cytosol | 4.2.1.11 | MADAR_RS01735 | -
D-Glyceraldehyde-3-phosphate:NAD+ oxidoreductase(phosphorylating) | NAD + Phosphate + Glyceraldehyde3-phosphate <-> NADH + H+ + 1,3-Bisphospho-D-glycerate | cytosol | 1.2.1.12, 1.2.1.59 | MADAR_RS02780 | -
ATP:3-phospho-D-glycerate 1-phosphotransferase | ATP + 3-Phosphoglycerate <-> ADP + 1,3-Bisphospho-D-glycerate | cytosol | 2.7.2.3 | MADAR_RS01595 | -
D-glyceraldehyde-3-phosphate aldose-ketose-isomerase | Glyceraldehyde3-phosphate <-> Glycerone-phosphate | cytosol | 5.3.1.1 | MADAR_RS02500 | -
acetyl-CoA:enzyme N6-(dihydrolipoyl)lysine S-acetyltransferase | Acetyl-CoA + Dihydrolipoamide <-> CoA + S-Acetyldihydrolipoamide | cytosol | 2.3.1.12 | MADAR_RS02530 | -
2-(alpha-Hydroxyethyl)thiamine diphosphate:lipoamide | Lipoamide + 2-Hydroxyethyl-ThPP <-> TPP + S-Acetyldihydrolipoamide | cytosol | 1.2.4.1 | MADAR_RS02525 and MADAR_RS00855 | -
pyruvate:thiamin diphosphate acetaldehydetransferase (decarboxylating) | Pyruvate + TPP + H+ -> CO2 + 2-Hydroxyethyl-ThPP | cytosol | 1.2.4.1, 2.2.1.6, 4.1.1.1 | MADAR_RS02525 and MADAR_RS00855 | -
2-Phospho-D-glycerate 2,3-phosphomutase | 2-Phospho-D-glycerate <-> 3-Phosphoglycerate | cytosol | 5.4.2.1, 5.4.2.11, 5.4.2.12 | MADAR_RS01900 | -
alpha-D-Glucose 1-phosphate 1,6-phosphomutase | D-glucose-6-phosphate -> Glucose-1-phosphate | cytosol | 5.4.2.2, 5.4.2.5 | - | -

Subsystem: Glycolysis / Gluconeogenesis